EMBL GEMs Succinivibrio dextrinosolvens DSM 3072: Oxidative Phosphorylation
Organism: Succinivibrio dextrinosolvens DSM 3072
13 reactions and 18 genes.
The model file names no subsystems; reactions are grouped by the subsystem or pathway that their identifiers have in BiGG, VMH, KEGG or MetaCyc, so a group may be only a fragment of its pathway.

1. ATP synthase (four protons for one ATP) (periplasm), EC 3.6.3.14
   ADP [cytosol] + Phosphate [cytosol] + 4 H+ [periplasm] → ATP [cytosol] + 3 H+ [cytosol] + H2O [cytosol]
   Genes: WP_031490852.1 and WP_031490853.1 and WP_031490856.1 and WP_031490857.1 and WP_078928207.1 and WP_078928208.1 and WP_078928209.1 and WP_078928210.1

2. Calcium transport via ABC system, EC 3.6.3.8
   ATP [cytosol] + H2O [cytosol] + Calcium [extracellular space] → ADP [cytosol] + Calcium [cytosol] + H+ [cytosol] + Phosphate [cytosol]

3. Fumarate reductase
   Fumarate + Ubiquinol-8 → Ubiquinone-8 + Succinate  (cytosol)
   Genes: WP_074839903.1 and WP_078928848.1 and WP_078928849.1 and WP_078928850.1

4. NADPH Quinone Reductase (Ubiquinone-8)
   H+ + Nicotinamide adenine dinucleotide phosphate - reduced + Ubiquinone-8 → Nicotinamide adenine dinucleotide phosphate + Ubiquinol-8  (cytosol)
   Genes: WP_078929420.1

5. NADPH Quinone Reductase (Menaquinone-8)
   H+ + Menaquinone 8 + Nicotinamide adenine dinucleotide phosphate - reduced → Menaquinol 8 + Nicotinamide adenine dinucleotide phosphate  (cytosol)
   Genes: WP_078929420.1

6. NAD transhydrogenase, EC 1.6.1.3
   Nicotinamide adenine dinucleotide + Nicotinamide adenine dinucleotide phosphate - reduced → Nicotinamide adenine dinucleotide - reduced + Nicotinamide adenine dinucleotide phosphate  (cytosol)
   Genes: WP_078928288.1 and WP_078928289.1

7. Tetrathionate Dehydrogenase ubiquinone 8  periplasm
   Ubiquinol-8 [cytosol] + Tetrathionate [periplasm] → Ubiquinone-8 [cytosol] + 2 H+ [periplasm] + 2 Thiosulfate [periplasm]

8. NAD(P) transhydrogenase, EC 1.6.1.1
   Nicotinamide adenine dinucleotide - reduced [cytosol] + Nicotinamide adenine dinucleotide phosphate [cytosol] + 2 H+ [extracellular space] → 2 H+ [cytosol] + Nicotinamide adenine dinucleotide [cytosol] + Nicotinamide adenine dinucleotide phosphate - reduced [cytosol]
   Genes: WP_078928288.1 and WP_078928289.1

9. NAD(P) transhydrogenase (periplasm), EC 1.6.1.1
   Nicotinamide adenine dinucleotide - reduced [cytosol] + Nicotinamide adenine dinucleotide phosphate [cytosol] + 2 H+ [periplasm] → 2 H+ [cytosol] + Nicotinamide adenine dinucleotide [cytosol] + Nicotinamide adenine dinucleotide phosphate - reduced [cytosol]
   Genes: WP_078928288.1 and WP_078928289.1

10. Thioredoxin reductase (NADPH), EC 1.8.1.9
   H+ + Nicotinamide adenine dinucleotide phosphate - reduced + Oxidized thioredoxin → Nicotinamide adenine dinucleotide phosphate + Reduced thioredoxin  (cytosol)
   Genes: WP_078928062.1 or WP_078928555.1 or (WP_031490608.1 and WP_078928555.1)

11. Dimethyl sulfoxide reductase (Demethylmenaquinol 8) (periplasm)
   2-Demethylmenaquinol 8 [cytosol] + Dimethyl sulfoxide [periplasm] → 2-Demethylmenaquinone 8 [cytosol] + Dimethyl sulfide [periplasm] + H2O [periplasm]

12. NADPH Quinone Reductase (2-Demethylmenaquinone-8)
   2-Demethylmenaquinone 8 + H+ + Nicotinamide adenine dinucleotide phosphate - reduced → 2-Demethylmenaquinol 8 + Nicotinamide adenine dinucleotide phosphate  (cytosol)
   Genes: WP_078929420.1

13. Trimethylamine N-oxide reductase (demethylmenaquinol 8) (periplasm)
   2-Demethylmenaquinol 8 [cytosol] + H+ [periplasm] + Trimethylamine N-oxide [periplasm] → 2-Demethylmenaquinone 8 [cytosol] + H2O [periplasm] + Trimethylamine [periplasm]

Genes: WP_031490852.1, WP_031490853.1, WP_031490856.1, WP_031490857.1, WP_078928207.1, WP_078928208.1, WP_078928209.1, WP_078928210.1, WP_074839903.1, WP_078928848.1, WP_078928849.1, WP_078928850.1, WP_078929420.1, WP_078928288.1, WP_078928289.1, WP_078928062.1, WP_078928555.1, WP_031490608.1